Organism: Homo sapiens

## Associated metabolites
PC(6 keto-PGF1alpha/P-16:0); PC(6 keto-PGF1alpha/P-18:0); PC(6 keto-PGF1alpha/P-18:1(11Z)); PC(6 keto-PGF1alpha/P-18:1(9Z)); PC(6:2(3E,5E)/14:2(11E,13E)); PC(DiMe(11,3)/18:1(12Z)-2OH(9,10)); PC(DiMe(11,3)/18:1(12Z)-O(9S,10R)); PC(DiMe(11,3)/18:1(9Z)-O(12,13)); PC(DiMe(11,3)/18:2(10E,12Z)+=O(9)); PC(DiMe(11,3)/18:2(9Z,11E)+=O(13)); PC(DiMe(11,3)/18:3(10,12,15)-OH(9)); PC(DiMe(11,3)/18:3(9,11,15)-OH(13)); PC(DiMe(11,3)/20:3(5Z,11Z,14Z)-O(8,9)); PC(DiMe(11,3)/20:3(5Z,8Z,11Z)-O(14R,15S)); PC(DiMe(11,3)/20:3(5Z,8Z,14Z)-O(11S,12R)); PC(DiMe(11,3)/20:3(6,8,11)-OH(5)); PC(DiMe(11,3)/20:3(8Z,11Z,14Z)-2OH(5,6)); PC(DiMe(11,3)/20:3(8Z,11Z,14Z)-O(5,6)); PC(DiMe(11,3)/20:4(5E,8Z,12Z,14Z)-OH(11R)); PC(DiMe(11,3)/20:4(5Z,7E,11Z,14Z)-OH(9)); PC(DiMe(11,3)/20:4(5Z,8Z,10E,14Z)-OH(12S)); PC(DiMe(11,3)/20:4(5Z,8Z,11Z,13E)+=O(15)); PC(DiMe(11,3)/20:4(5Z,8Z,11Z,13E)-OH(15S)); PC(DiMe(11,3)/20:4(5Z,8Z,11Z,14Z)-OH(16R)); PC(DiMe(11,3)/20:4(5Z,8Z,11Z,14Z)-OH(17)); PC(DiMe(11,3)/20:4(5Z,8Z,11Z,14Z)-OH(18R)); PC(DiMe(11,3)/20:4(5Z,8Z,11Z,14Z)-OH(19S)); PC(DiMe(11,3)/20:4(5Z,8Z,11Z,14Z)-OH(20)); PC(DiMe(11,3)/20:4(6E,8Z,11Z,13E)-2OH(5S,15S)); PC(DiMe(11,3)/20:4(6E,8Z,11Z,14Z)+=O(5)); PC(DiMe(11,3)/20:4(6E,8Z,11Z,14Z)-OH(5S)); PC(DiMe(11,3)/20:4(6Z,8E,10E,14Z)-2OH(5S,12R)); PC(DiMe(11,3)/20:4(7E,9E,11Z,13E)-3OH(5S,6R,15S)); PC(DiMe(11,3)/20:4(8Z,11Z,14Z,17Z)-2OH(5S,6R)); PC(DiMe(11,3)/20:5(5Z,8Z,10E,14Z,17Z)-OH(12)); PC(DiMe(11,3)/20:5(5Z,8Z,11Z,14Z,16E)-OH(18)); PC(DiMe(11,3)/20:5(5Z,8Z,11Z,14Z,16E)-OH(18R)); PC(DiMe(11,3)/20:5(6E,8Z,11Z,14Z,17Z)-OH(5)); PC(DiMe(11,3)/20:5(7Z,9Z,11E,13E,17Z)-3OH(5,6,15)); PC(DiMe(11,3)/22:5(4Z,7Z,10Z,13Z,19Z)-O(16,17)); PC(DiMe(11,3)/22:6(4Z,7Z,10Z,12E,16Z,19Z)-OH(14)); PC(DiMe(11,3)/22:6(4Z,7Z,10Z,13E,15E,19Z)-OH(17)); PC(DiMe(11,3)/22:6(4Z,7Z,11E,13Z,15E,19Z)-2OH(10S,17)); PC(DiMe(11,3)/22:6(4Z,8Z,10Z,13Z,16Z,19Z)-OH(7)); PC(DiMe(11,3)/22:6(5Z,7Z,10Z,13Z,16Z,19Z)-OH(4)); PC(DiMe(11,3)/22:6(5Z,8E,10Z,13Z,15E,19Z)-2OH(7S, 17S)); PC(DiMe(11,3)/5-iso PGF2VI); PC(DiMe(11,3)/6 keto-PGF1alpha); PC(DiMe(11,3)/DiMe(11,3)); PC(DiMe(11,3)/DiMe(11,5)); PC(DiMe(11,3)/DiMe(13,5)); PC(DiMe(11,3)/DiMe(9,3)); PC(DiMe(11,3)/DiMe(9,5)); PC(DiMe(11,3)/LTE4); PC(DiMe(11,3)/MonoMe(11,3)); PC(DiMe(11,3)/MonoMe(11,5)); PC(DiMe(11,3)/MonoMe(13,5)); PC(DiMe(11,3)/MonoMe(9,5)); PC(DiMe(11,3)/PGD1); PC(DiMe(11,3)/PGD2); PC(DiMe(11,3)/PGE1); PC(DiMe(11,3)/PGE2); PC(DiMe(11,3)/PGF1alpha); PC(DiMe(11,3)/PGF2alpha); PC(DiMe(11,3)/PGJ2); PC(DiMe(11,3)/TXB2); PC(DiMe(11,5)/18:1(12Z)-2OH(9,10)); PC(DiMe(11,5)/18:1(12Z)-O(9S,10R)); PC(DiMe(11,5)/18:1(9Z)-O(12,13)); PC(DiMe(11,5)/18:2(10E,12Z)+=O(9)); PC(DiMe(11,5)/18:2(9Z,11E)+=O(13)); PC(DiMe(11,5)/18:3(10,12,15)-OH(9)); PC(DiMe(11,5)/18:3(9,11,15)-OH(13)); PC(DiMe(11,5)/20:3(5Z,11Z,14Z)-O(8,9)); PC(DiMe(11,5)/20:3(5Z,8Z,11Z)-O(14R,15S)); PC(DiMe(11,5)/20:3(5Z,8Z,14Z)-O(11S,12R)); PC(DiMe(11,5)/20:3(6,8,11)-OH(5)); PC(DiMe(11,5)/20:3(8Z,11Z,14Z)-2OH(5,6)); PC(DiMe(11,5)/20:3(8Z,11Z,14Z)-O(5,6)); PC(DiMe(11,5)/20:4(5E,8Z,12Z,14Z)-OH(11R)); PC(DiMe(11,5)/20:4(5Z,7E,11Z,14Z)-OH(9)); PC(DiMe(11,5)/20:4(5Z,8Z,10E,14Z)-OH(12S)); PC(DiMe(11,5)/20:4(5Z,8Z,11Z,13E)+=O(15)); PC(DiMe(11,5)/20:4(5Z,8Z,11Z,13E)-OH(15S)); PC(DiMe(11,5)/20:4(5Z,8Z,11Z,14Z)-OH(16R)); PC(DiMe(11,5)/20:4(5Z,8Z,11Z,14Z)-OH(17)); PC(DiMe(11,5)/20:4(5Z,8Z,11Z,14Z)-OH(18R)); PC(DiMe(11,5)/20:4(5Z,8Z,11Z,14Z)-OH(19S)); PC(DiMe(11,5)/20:4(5Z,8Z,11Z,14Z)-OH(20)); PC(DiMe(11,5)/20:4(6E,8Z,11Z,13E)-2OH(5S,15S)); PC(DiMe(11,5)/20:4(6E,8Z,11Z,14Z)+=O(5)); PC(DiMe(11,5)/20:4(6E,8Z,11Z,14Z)-OH(5S)); PC(DiMe(11,5)/20:4(6Z,8E,10E,14Z)-2OH(5S,12R)); PC(DiMe(11,5)/20:4(7E,9E,11Z,13E)-3OH(5S,6R,15S)); PC(DiMe(11,5)/20:4(8Z,11Z,14Z,17Z)-2OH(5S,6R)); PC(DiMe(11,5)/20:5(5Z,8Z,10E,14Z,17Z)-OH(12)); PC(DiMe(11,5)/20:5(5Z,8Z,11Z,14Z,16E)-OH(18)); PC(DiMe(11,5)/20:5(5Z,8Z,11Z,14Z,16E)-OH(18R)); PC(DiMe(11,5)/20:5(6E,8Z,11Z,14Z,17Z)-OH(5)); PC(DiMe(11,5)/20:5(7Z,9Z,11E,13E,17Z)-3OH(5,6,15)); PC(DiMe(11,5)/22:5(4Z,7Z,10Z,13Z,19Z)-O(16,17)); PC(DiMe(11,5)/22:6(4Z,7Z,10Z,12E,16Z,19Z)-OH(14)); PC(DiMe(11,5)/22:6(4Z,7Z,10Z,13E,15E,19Z)-OH(17)); PC(DiMe(11,5)/22:6(4Z,7Z,11E,13Z,15E,19Z)-2OH(10S,17)); PC(DiMe(11,5)/22:6(4Z,8Z,10Z,13Z,16Z,19Z)-OH(7)); PC(DiMe(11,5)/22:6(5Z,7Z,10Z,13Z,16Z,19Z)-OH(4)); PC(DiMe(11,5)/22:6(5Z,8E,10Z,13Z,15E,19Z)-2OH(7S, 17S)); PC(DiMe(11,5)/5-iso PGF2VI); PC(DiMe(11,5)/6 keto-PGF1alpha); PC(DiMe(11,5)/DiMe(11,3)); PC(DiMe(11,5)/DiMe(11,5)); PC(DiMe(11,5)/DiMe(13,5)); PC(DiMe(11,5)/DiMe(9,3)); PC(DiMe(11,5)/DiMe(9,5)); PC(DiMe(11,5)/LTE4); PC(DiMe(11,5)/MonoMe(11,3)); PC(DiMe(11,5)/MonoMe(11,5)); PC(DiMe(11,5)/MonoMe(13,5)); PC(DiMe(11,5)/MonoMe(9,5)); PC(DiMe(11,5)/PGD1); PC(DiMe(11,5)/PGD2); PC(DiMe(11,5)/PGE1); PC(DiMe(11,5)/PGE2); PC(DiMe(11,5)/PGF1alpha); PC(DiMe(11,5)/PGF2alpha); PC(DiMe(11,5)/PGJ2); PC(DiMe(11,5)/TXB2); PC(DiMe(13,5)/18:1(12Z)-2OH(9,10)); PC(DiMe(13,5)/18:1(12Z)-O(9S,10R)); PC(DiMe(13,5)/18:1(9Z)-O(12,13)); PC(DiMe(13,5)/18:2(10E,12Z)+=O(9)); PC(DiMe(13,5)/18:2(9Z,11E)+=O(13)); PC(DiMe(13,5)/18:3(10,12,15)-OH(9)); PC(DiMe(13,5)/18:3(9,11,15)-OH(13)); PC(DiMe(13,5)/20:3(5Z,11Z,14Z)-O(8,9)); PC(DiMe(13,5)/20:3(5Z,8Z,11Z)-O(14R,15S)); PC(DiMe(13,5)/20:3(5Z,8Z,14Z)-O(11S,12R)); PC(DiMe(13,5)/20:3(6,8,11)-OH(5)); PC(DiMe(13,5)/20:3(8Z,11Z,14Z)-2OH(5,6)); PC(DiMe(13,5)/20:3(8Z,11Z,14Z)-O(5,6)); PC(DiMe(13,5)/20:4(5E,8Z,12Z,14Z)-OH(11R)); PC(DiMe(13,5)/20:4(5Z,7E,11Z,14Z)-OH(9)); PC(DiMe(13,5)/20:4(5Z,8Z,10E,14Z)-OH(12S)); PC(DiMe(13,5)/20:4(5Z,8Z,11Z,13E)+=O(15)); PC(DiMe(13,5)/20:4(5Z,8Z,11Z,13E)-OH(15S)); PC(DiMe(13,5)/20:4(5Z,8Z,11Z,14Z)-OH(16R)); PC(DiMe(13,5)/20:4(5Z,8Z,11Z,14Z)-OH(17)); PC(DiMe(13,5)/20:4(5Z,8Z,11Z,14Z)-OH(18R)); PC(DiMe(13,5)/20:4(5Z,8Z,11Z,14Z)-OH(19S)); PC(DiMe(13,5)/20:4(5Z,8Z,11Z,14Z)-OH(20)); PC(DiMe(13,5)/20:4(6E,8Z,11Z,13E)-2OH(5S,15S)); PC(DiMe(13,5)/20:4(6E,8Z,11Z,14Z)+=O(5)); PC(DiMe(13,5)/20:4(6E,8Z,11Z,14Z)-OH(5S)); PC(DiMe(13,5)/20:4(6Z,8E,10E,14Z)-2OH(5S,12R)); PC(DiMe(13,5)/20:4(7E,9E,11Z,13E)-3OH(5S,6R,15S)); PC(DiMe(13,5)/20:4(8Z,11Z,14Z,17Z)-2OH(5S,6R)); PC(DiMe(13,5)/20:5(5Z,8Z,10E,14Z,17Z)-OH(12)); PC(DiMe(13,5)/20:5(5Z,8Z,11Z,14Z,16E)-OH(18)); PC(DiMe(13,5)/20:5(5Z,8Z,11Z,14Z,16E)-OH(18R)); PC(DiMe(13,5)/20:5(6E,8Z,11Z,14Z,17Z)-OH(5)); PC(DiMe(13,5)/20:5(7Z,9Z,11E,13E,17Z)-3OH(5,6,15)); PC(DiMe(13,5)/22:5(4Z,7Z,10Z,13Z,19Z)-O(16,17)); PC(DiMe(13,5)/22:6(4Z,7Z,10Z,12E,16Z,19Z)-OH(14)); PC(DiMe(13,5)/22:6(4Z,7Z,10Z,13E,15E,19Z)-OH(17)); PC(DiMe(13,5)/22:6(4Z,7Z,11E,13Z,15E,19Z)-2OH(10S,17)); PC(DiMe(13,5)/22:6(4Z,8Z,10Z,13Z,16Z,19Z)-OH(7)); PC(DiMe(13,5)/22:6(5Z,7Z,10Z,13Z,16Z,19Z)-OH(4)); PC(DiMe(13,5)/22:6(5Z,8E,10Z,13Z,15E,19Z)-2OH(7S, 17S)); PC(DiMe(13,5)/5-iso PGF2VI); PC(DiMe(13,5)/6 keto-PGF1alpha); PC(DiMe(13,5)/DiMe(11,3)); PC(DiMe(13,5)/DiMe(11,5)); PC(DiMe(13,5)/DiMe(13,5)); PC(DiMe(13,5)/DiMe(9,3)); PC(DiMe(13,5)/DiMe(9,5)); PC(DiMe(13,5)/LTE4); PC(DiMe(13,5)/MonoMe(11,3)); PC(DiMe(13,5)/MonoMe(11,5)); PC(DiMe(13,5)/MonoMe(13,5)); PC(DiMe(13,5)/MonoMe(9,5)); PC(DiMe(13,5)/PGD1); PC(DiMe(13,5)/PGD2); PC(DiMe(13,5)/PGE1); PC(DiMe(13,5)/PGE2); PC(DiMe(13,5)/PGF1alpha); PC(DiMe(13,5)/PGF2alpha); PC(DiMe(13,5)/PGJ2); PC(DiMe(13,5)/TXB2); PC(DiMe(9,3)/18:1(12Z)-2OH(9,10)); PC(DiMe(9,3)/18:1(12Z)-O(9S,10R)); PC(DiMe(9,3)/18:1(9Z)-O(12,13)); PC(DiMe(9,3)/18:2(10E,12Z)+=O(9)); PC(DiMe(9,3)/18:2(9Z,11E)+=O(13)); PC(DiMe(9,3)/18:3(10,12,15)-OH(9)); PC(DiMe(9,3)/18:3(9,11,15)-OH(13)); PC(DiMe(9,3)/20:3(5Z,11Z,14Z)-O(8,9)); PC(DiMe(9,3)/20:3(5Z,8Z,11Z)-O(14R,15S)); PC(DiMe(9,3)/20:3(5Z,8Z,14Z)-O(11S,12R)); PC(DiMe(9,3)/20:3(6,8,11)-OH(5)); PC(DiMe(9,3)/20:3(8Z,11Z,14Z)-2OH(5,6)); PC(DiMe(9,3)/20:3(8Z,11Z,14Z)-O(5,6)); PC(DiMe(9,3)/20:4(5E,8Z,12Z,14Z)-OH(11R)); PC(DiMe(9,3)/20:4(5Z,7E,11Z,14Z)-OH(9)); PC(DiMe(9,3)/20:4(5Z,8Z,10E,14Z)-OH(12S)); PC(DiMe(9,3)/20:4(5Z,8Z,11Z,13E)+=O(15)); PC(DiMe(9,3)/20:4(5Z,8Z,11Z,13E)-OH(15S)); PC(DiMe(9,3)/20:4(5Z,8Z,11Z,14Z)-OH(16R)); PC(DiMe(9,3)/20:4(5Z,8Z,11Z,14Z)-OH(17)); PC(DiMe(9,3)/20:4(5Z,8Z,11Z,14Z)-OH(18R)); PC(DiMe(9,3)/20:4(5Z,8Z,11Z,14Z)-OH(19S)); PC(DiMe(9,3)/20:4(5Z,8Z,11Z,14Z)-OH(20)); PC(DiMe(9,3)/20:4(6E,8Z,11Z,13E)-2OH(5S,15S)); PC(DiMe(9,3)/20:4(6E,8Z,11Z,14Z)+=O(5)); PC(DiMe(9,3)/20:4(6E,8Z,11Z,14Z)-OH(5S)); PC(DiMe(9,3)/20:4(6Z,8E,10E,14Z)-2OH(5S,12R)); PC(DiMe(9,3)/20:4(7E,9E,11Z,13E)-3OH(5S,6R,15S)); PC(DiMe(9,3)/20:4(8Z,11Z,14Z,17Z)-2OH(5S,6R)); PC(DiMe(9,3)/20:5(5Z,8Z,10E,14Z,17Z)-OH(12)); PC(DiMe(9,3)/20:5(5Z,8Z,11Z,14Z,16E)-OH(18)); PC(DiMe(9,3)/20:5(5Z,8Z,11Z,14Z,16E)-OH(18R)); PC(DiMe(9,3)/20:5(6E,8Z,11Z,14Z,17Z)-OH(5)); PC(DiMe(9,3)/20:5(7Z,9Z,11E,13E,17Z)-3OH(5,6,15)); PC(DiMe(9,3)/22:5(4Z,7Z,10Z,13Z,19Z)-O(16,17)); PC(DiMe(9,3)/22:6(4Z,7Z,10Z,12E,16Z,19Z)-OH(14)); PC(DiMe(9,3)/22:6(4Z,7Z,10Z,13E,15E,19Z)-OH(17)); PC(DiMe(9,3)/22:6(4Z,7Z,11E,13Z,15E,19Z)-2OH(10S,17)); PC(DiMe(9,3)/22:6(4Z,8Z,10Z,13Z,16Z,19Z)-OH(7)); PC(DiMe(9,3)/22:6(5Z,7Z,10Z,13Z,16Z,19Z)-OH(4)); PC(DiMe(9,3)/22:6(5Z,8E,10Z,13Z,15E,19Z)-2OH(7S, 17S)); PC(DiMe(9,3)/5-iso PGF2VI); PC(DiMe(9,3)/6 keto-PGF1alpha); PC(DiMe(9,3)/DiMe(11,3)); PC(DiMe(9,3)/DiMe(11,5)); PC(DiMe(9,3)/DiMe(13,5)); PC(DiMe(9,3)/DiMe(9,3)); PC(DiMe(9,3)/DiMe(9,5)); PC(DiMe(9,3)/LTE4); PC(DiMe(9,3)/MonoMe(11,3)); PC(DiMe(9,3)/MonoMe(11,5)); PC(DiMe(9,3)/MonoMe(13,5)); PC(DiMe(9,3)/MonoMe(9,5)); PC(DiMe(9,3)/PGD1); PC(DiMe(9,3)/PGD2); PC(DiMe(9,3)/PGE1); PC(DiMe(9,3)/PGE2); PC(DiMe(9,3)/PGF1alpha); PC(DiMe(9,3)/PGF2alpha); PC(DiMe(9,3)/PGJ2); PC(DiMe(9,3)/TXB2); PC(DiMe(9,5)/18:1(12Z)-2OH(9,10)); PC(DiMe(9,5)/18:1(12Z)-O(9S,10R)); PC(DiMe(9,5)/18:1(9Z)-O(12,13)); PC(DiMe(9,5)/18:2(10E,12Z)+=O(9)); PC(DiMe(9,5)/18:2(9Z,11E)+=O(13)); PC(DiMe(9,5)/18:3(10,12,15)-OH(9)); PC(DiMe(9,5)/18:3(9,11,15)-OH(13)); PC(DiMe(9,5)/20:3(5Z,11Z,14Z)-O(8,9)); PC(DiMe(9,5)/20:3(5Z,8Z,11Z)-O(14R,15S)); PC(DiMe(9,5)/20:3(5Z,8Z,14Z)-O(11S,12R)); PC(DiMe(9,5)/20:3(6,8,11)-OH(5)); PC(DiMe(9,5)/20:3(8Z,11Z,14Z)-2OH(5,6)); PC(DiMe(9,5)/20:3(8Z,11Z,14Z)-O(5,6)); PC(DiMe(9,5)/20:4(5E,8Z,12Z,14Z)-OH(11R)); PC(DiMe(9,5)/20:4(5Z,7E,11Z,14Z)-OH(9)); PC(DiMe(9,5)/20:4(5Z,8Z,10E,14Z)-OH(12S)); PC(DiMe(9,5)/20:4(5Z,8Z,11Z,13E)+=O(15)); PC(DiMe(9,5)/20:4(5Z,8Z,11Z,13E)-OH(15S)); PC(DiMe(9,5)/20:4(5Z,8Z,11Z,14Z)-OH(16R)); PC(DiMe(9,5)/20:4(5Z,8Z,11Z,14Z)-OH(17)); PC(DiMe(9,5)/20:4(5Z,8Z,11Z,14Z)-OH(18R)); PC(DiMe(9,5)/20:4(5Z,8Z,11Z,14Z)-OH(19S)); PC(DiMe(9,5)/20:4(5Z,8Z,11Z,14Z)-OH(20)); PC(DiMe(9,5)/20:4(6E,8Z,11Z,13E)-2OH(5S,15S)); PC(DiMe(9,5)/20:4(6E,8Z,11Z,14Z)+=O(5)); PC(DiMe(9,5)/20:4(6E,8Z,11Z,14Z)-OH(5S)); PC(DiMe(9,5)/20:4(6Z,8E,10E,14Z)-2OH(5S,12R)); PC(DiMe(9,5)/20:4(7E,9E,11Z,13E)-3OH(5S,6R,15S)); PC(DiMe(9,5)/20:4(8Z,11Z,14Z,17Z)-2OH(5S,6R)); PC(DiMe(9,5)/20:5(5Z,8Z,10E,14Z,17Z)-OH(12)); PC(DiMe(9,5)/20:5(5Z,8Z,11Z,14Z,16E)-OH(18)); PC(DiMe(9,5)/20:5(5Z,8Z,11Z,14Z,16E)-OH(18R)); PC(DiMe(9,5)/20:5(6E,8Z,11Z,14Z,17Z)-OH(5)); PC(DiMe(9,5)/20:5(7Z,9Z,11E,13E,17Z)-3OH(5,6,15)); PC(DiMe(9,5)/22:5(4Z,7Z,10Z,13Z,19Z)-O(16,17)); PC(DiMe(9,5)/22:6(4Z,7Z,10Z,12E,16Z,19Z)-OH(14)); PC(DiMe(9,5)/22:6(4Z,7Z,10Z,13E,15E,19Z)-OH(17)); PC(DiMe(9,5)/22:6(4Z,7Z,11E,13Z,15E,19Z)-2OH(10S,17)); PC(DiMe(9,5)/22:6(4Z,8Z,10Z,13Z,16Z,19Z)-OH(7)); PC(DiMe(9,5)/22:6(5Z,7Z,10Z,13Z,16Z,19Z)-OH(4)); PC(DiMe(9,5)/22:6(5Z,8E,10Z,13Z,15E,19Z)-2OH(7S, 17S)); PC(DiMe(9,5)/5-iso PGF2VI); PC(DiMe(9,5)/6 keto-PGF1alpha); PC(DiMe(9,5)/DiMe(11,3)); PC(DiMe(9,5)/DiMe(11,5)); PC(DiMe(9,5)/DiMe(13,5)); PC(DiMe(9,5)/DiMe(9,3)); PC(DiMe(9,5)/DiMe(9,5)); PC(DiMe(9,5)/LTE4); PC(DiMe(9,5)/MonoMe(11,3)); PC(DiMe(9,5)/MonoMe(11,5)); PC(DiMe(9,5)/MonoMe(13,5)); PC(DiMe(9,5)/MonoMe(9,5)); PC(DiMe(9,5)/PGD1); PC(DiMe(9,5)/PGD2); PC(DiMe(9,5)/PGE1); PC(DiMe(9,5)/PGE2); PC(DiMe(9,5)/PGF1alpha); PC(DiMe(9,5)/PGF2alpha); PC(DiMe(9,5)/PGJ2); PC(DiMe(9,5)/TXB2); PC(LTE4/14:0); PC(LTE4/14:1(9Z)); PC(LTE4/15:0); PC(LTE4/16:0); PC(LTE4/16:1(9Z)); PC(LTE4/17:0); PC(LTE4/18:0); PC(LTE4/18:1(11Z)); PC(LTE4/18:1(9Z)); PC(LTE4/18:2(9Z,12Z)); PC(LTE4/18:3(6Z,9Z,12Z)); PC(LTE4/18:3(9Z,12Z,15Z)); PC(LTE4/18:4(6Z,9Z,12Z,15Z)); PC(LTE4/20:0); PC(LTE4/20:1(11Z)); PC(LTE4/20:2(11Z,14Z)); PC(LTE4/20:3(5Z,8Z,11Z)); PC(LTE4/20:3(8Z,11Z,14Z)); PC(LTE4/20:4(5Z,8Z,11Z,14Z)); PC(LTE4/20:4(8Z,11Z,14Z,17Z)); PC(LTE4/20:5(5Z,8Z,11Z,14Z,17Z)); PC(LTE4/22:0); PC(LTE4/22:1(13Z)); PC(LTE4/22:2(13Z,16Z)); PC(LTE4/22:3(10Z,13Z,16Z)); PC(LTE4/22:4(7Z,10Z,13Z,16Z)); PC(LTE4/22:5(4Z,7Z,10Z,13Z,16Z)); PC(LTE4/22:5(7Z,10Z,13Z,16Z,19Z)); PC(LTE4/22:6(4Z,7Z,10Z,13Z,16Z,19Z)); PC(LTE4/24:0); PC(LTE4/24:1(15Z)); PC(LTE4/2:0); PC(LTE4/DiMe(11,3)); PC(LTE4/DiMe(11,5)); PC(LTE4/DiMe(13,5)); PC(LTE4/DiMe(9,3)); PC(LTE4/DiMe(9,5)); PC(LTE4/P-16:0); PC(LTE4/P-18:0); PC(LTE4/P-18:1(11Z)); PC(LTE4/P-18:1(9Z)); PC(MonoMe(11,3)/DiMe(11,3)); PC(MonoMe(11,3)/DiMe(11,5)); PC(MonoMe(11,3)/DiMe(13,5)); PC(MonoMe(11,3)/DiMe(9,3)); PC(MonoMe(11,3)/DiMe(9,5)); PC(MonoMe(11,3)/MonoMe(11,3)); PC(MonoMe(11,3)/MonoMe(11,5)); PC(MonoMe(11,3)/MonoMe(13,5)); PC(MonoMe(11,3)/MonoMe(9,5)); PC(MonoMe(11,5)/DiMe(11,3)); PC(MonoMe(11,5)/DiMe(11,5)); PC(MonoMe(11,5)/DiMe(13,5)); PC(MonoMe(11,5)/DiMe(9,3)); PC(MonoMe(11,5)/DiMe(9,5)); PC(MonoMe(11,5)/MonoMe(11,3)); PC(MonoMe(11,5)/MonoMe(11,5)); PC(MonoMe(11,5)/MonoMe(13,5)); PC(MonoMe(11,5)/MonoMe(9,5)); PC(MonoMe(13,5)/DiMe(11,3)); PC(MonoMe(13,5)/DiMe(11,5)); PC(MonoMe(13,5)/DiMe(13,5)); PC(MonoMe(13,5)/DiMe(9,3)); PC(MonoMe(13,5)/DiMe(9,5)); PC(MonoMe(13,5)/MonoMe(11,3)); PC(MonoMe(13,5)/MonoMe(11,5)); PC(MonoMe(13,5)/MonoMe(13,5)); PC(MonoMe(13,5)/MonoMe(9,5)); PC(MonoMe(9,5)/DiMe(11,3)); PC(MonoMe(9,5)/DiMe(11,5)); PC(MonoMe(9,5)/DiMe(13,5)); PC(MonoMe(9,5)/DiMe(9,3)); PC(MonoMe(9,5)/DiMe(9,5)); PC(MonoMe(9,5)/MonoMe(11,3)); PC(MonoMe(9,5)/MonoMe(11,5)); PC(MonoMe(9,5)/MonoMe(13,5)); PC(MonoMe(9,5)/MonoMe(9,5)); PC(O-16:0/20:3(8Z,11Z,14Z)); PC(O-16:0/20:5(5Z,8Z,11Z,14Z,17Z)); PC(P-16:0/18:1(12Z)-2OH(9,10)); PC(P-16:0/18:1(12Z)-O(9S,10R)); PC(P-16:0/18:1(9Z)-O(12,13)); PC(P-16:0/18:2(10E,12Z)+=O(9)); PC(P-16:0/18:2(9Z,11E)+=O(13)); PC(P-16:0/18:3(10,12,15)-OH(9)); PC(P-16:0/18:3(9,11,15)-OH(13)); PC(P-16:0/20:3(5Z,11Z,14Z)-O(8,9)); PC(P-16:0/20:3(5Z,8Z,11Z)-O(14R,15S)); PC(P-16:0/20:3(5Z,8Z,14Z)-O(11S,12R)); PC(P-16:0/20:3(6,8,11)-OH(5)); PC(P-16:0/20:3(8Z,11Z,14Z)-2OH(5,6)); PC(P-16:0/20:3(8Z,11Z,14Z)-O(5,6)); PC(P-16:0/20:4(5E,8Z,12Z,14Z)-OH(11R)); PC(P-16:0/20:4(5Z,7E,11Z,14Z)-OH(9)); PC(P-16:0/20:4(5Z,8Z,10E,14Z)-OH(12S)); PC(P-16:0/20:4(5Z,8Z,11Z,13E)+=O(15)); PC(P-16:0/20:4(5Z,8Z,11Z,13E)-OH(15S)); PC(P-16:0/20:4(5Z,8Z,11Z,14Z)-OH(16R)); PC(P-16:0/20:4(5Z,8Z,11Z,14Z)-OH(17)); PC(P-16:0/20:4(5Z,8Z,11Z,14Z)-OH(18R)); PC(P-16:0/20:4(5Z,8Z,11Z,14Z)-OH(19S)); PC(P-16:0/20:4(5Z,8Z,11Z,14Z)-OH(20)); PC(P-16:0/20:4(6E,8Z,11Z,13E)-2OH(5S,15S)); PC(P-16:0/20:4(6E,8Z,11Z,14Z)+=O(5)); PC(P-16:0/20:4(6E,8Z,11Z,14Z)-OH(5S)); PC(P-16:0/20:4(6Z,8E,10E,14Z)-2OH(5S,12R)); PC(P-16:0/20:4(7E,9E,11Z,13E)-3OH(5S,6R,15S)); PC(P-16:0/20:4(8Z,11Z,14Z,17Z)-2OH(5S,6R)); PC(P-16:0/20:5(5Z,8Z,10E,14Z,17Z)-OH(12)); PC(P-16:0/20:5(5Z,8Z,11Z,14Z,16E)-OH(18)); PC(P-16:0/20:5(5Z,8Z,11Z,14Z,16E)-OH(18R)); PC(P-16:0/20:5(6E,8Z,11Z,14Z,17Z)-OH(5)); PC(P-16:0/20:5(7Z,9Z,11E,13E,17Z)-3OH(5,6,15)); PC(P-16:0/22:5(4Z,7Z,10Z,13Z,19Z)-O(16,17)); PC(P-16:0/22:6(4Z,7Z,10Z,12E,16Z,19Z)-OH(14)); PC(P-16:0/22:6(4Z,7Z,10Z,13E,15E,19Z)-OH(17)); PC(P-16:0/22:6(4Z,7Z,11E,13Z,15E,19Z)-2OH(10S,17)); PC(P-16:0/22:6(4Z,8Z,10Z,13Z,16Z,19Z)-OH(7)); PC(P-16:0/22:6(5Z,7Z,10Z,13Z,16Z,19Z)-OH(4)); PC(P-16:0/22:6(5Z,8E,10Z,13Z,15E,19Z)-2OH(7S, 17S)); PC(P-16:0/5-iso PGF2VI); PC(P-16:0/6 keto-PGF1alpha); PC(P-16:0/LTE4); PC(P-16:0/PGD1); PC(P-16:0/PGD2); PC(P-16:0/PGE1); PC(P-16:0/PGE2); PC(P-16:0/PGF1alpha); PC(P-16:0/PGF2alpha); PC(P-16:0/PGJ2); PC(P-16:0/TXB2); PC(P-18:0/18:1(12Z)-2OH(9,10)); PC(P-18:0/18:1(12Z)-O(9S,10R)); PC(P-18:0/18:1(9Z)-O(12,13)); PC(P-18:0/18:2(10E,12Z)+=O(9)); PC(P-18:0/18:2(9Z,11E)+=O(13)); PC(P-18:0/18:3(10,12,15)-OH(9)); PC(P-18:0/18:3(9,11,15)-OH(13)); PC(P-18:0/20:3(5Z,11Z,14Z)-O(8,9)); PC(P-18:0/20:3(5Z,8Z,11Z)-O(14R,15S)); PC(P-18:0/20:3(5Z,8Z,14Z)-O(11S,12R)); PC(P-18:0/20:3(6,8,11)-OH(5)); PC(P-18:0/20:3(8Z,11Z,14Z)-2OH(5,6)); PC(P-18:0/20:3(8Z,11Z,14Z)-O(5,6)); PC(P-18:0/20:4(5E,8Z,12Z,14Z)-OH(11R)); PC(P-18:0/20:4(5Z,7E,11Z,14Z)-OH(9)); PC(P-18:0/20:4(5Z,8Z,10E,14Z)-OH(12S)); PC(P-18:0/20:4(5Z,8Z,11Z,13E)+=O(15)); PC(P-18:0/20:4(5Z,8Z,11Z,13E)-OH(15S)); PC(P-18:0/20:4(5Z,8Z,11Z,14Z)-OH(16R)); PC(P-18:0/20:4(5Z,8Z,11Z,14Z)-OH(17)); PC(P-18:0/20:4(5Z,8Z,11Z,14Z)-OH(18R)); PC(P-18:0/20:4(5Z,8Z,11Z,14Z)-OH(19S)); PC(P-18:0/20:4(5Z,8Z,11Z,14Z)-OH(20)); PC(P-18:0/20:4(6E,8Z,11Z,13E)-2OH(5S,15S)); PC(P-18:0/20:4(6E,8Z,11Z,14Z)+=O(5)); PC(P-18:0/20:4(6E,8Z,11Z,14Z)-OH(5S)); PC(P-18:0/20:4(6Z,8E,10E,14Z)-2OH(5S,12R)); PC(P-18:0/20:4(7E,9E,11Z,13E)-3OH(5S,6R,15S)); PC(P-18:0/20:4(8Z,11Z,14Z,17Z)-2OH(5S,6R)); PC(P-18:0/20:5(5Z,8Z,10E,14Z,17Z)-OH(12)); PC(P-18:0/20:5(5Z,8Z,11Z,14Z,16E)-OH(18)); PC(P-18:0/20:5(5Z,8Z,11Z,14Z,16E)-OH(18R)); PC(P-18:0/20:5(6E,8Z,11Z,14Z,17Z)-OH(5)); PC(P-18:0/20:5(7Z,9Z,11E,13E,17Z)-3OH(5,6,15)); PC(P-18:0/22:5(4Z,7Z,10Z,13Z,19Z)-O(16,17)); PC(P-18:0/22:6(4Z,7Z,10Z,12E,16Z,19Z)-OH(14)); PC(P-18:0/22:6(4Z,7Z,10Z,13E,15E,19Z)-OH(17)); PC(P-18:0/22:6(4Z,7Z,11E,13Z,15E,19Z)-2OH(10S,17)); PC(P-18:0/22:6(4Z,8Z,10Z,13Z,16Z,19Z)-OH(7)); PC(P-18:0/22:6(5Z,7Z,10Z,13Z,16Z,19Z)-OH(4)); PC(P-18:0/22:6(5Z,8E,10Z,13Z,15E,19Z)-2OH(7S, 17S)); PC(P-18:0/5-iso PGF2VI); PC(P-18:0/6 keto-PGF1alpha); PC(P-18:0/LTE4); PC(P-18:0/PGD1); PC(P-18:0/PGD2); PC(P-18:0/PGE1); PC(P-18:0/PGE2); PC(P-18:0/PGF1alpha); PC(P-18:0/PGF2alpha); PC(P-18:0/PGJ2); PC(P-18:0/TXB2); PC(P-18:1(11Z)/18:1(12Z)-2OH(9,10)); PC(P-18:1(11Z)/18:1(12Z)-O(9S,10R)); PC(P-18:1(11Z)/18:1(9Z)-O(12,13)); PC(P-18:1(11Z)/18:2(10E,12Z)+=O(9)); PC(P-18:1(11Z)/18:2(9Z,11E)+=O(13)); PC(P-18:1(11Z)/18:3(10,12,15)-OH(9)); PC(P-18:1(11Z)/18:3(9,11,15)-OH(13)); PC(P-18:1(11Z)/20:3(5Z,11Z,14Z)-O(8,9)); PC(P-18:1(11Z)/20:3(5Z,8Z,11Z)-O(14R,15S)); PC(P-18:1(11Z)/20:3(5Z,8Z,14Z)-O(11S,12R)); PC(P-18:1(11Z)/20:3(6,8,11)-OH(5)); PC(P-18:1(11Z)/20:3(8Z,11Z,14Z)-2OH(5,6)); PC(P-18:1(11Z)/20:3(8Z,11Z,14Z)-O(5,6)); PC(P-18:1(11Z)/20:4(5E,8Z,12Z,14Z)-OH(11R)); PC(P-18:1(11Z)/20:4(5Z,7E,11Z,14Z)-OH(9)); PC(P-18:1(11Z)/20:4(5Z,8Z,10E,14Z)-OH(12S)); PC(P-18:1(11Z)/20:4(5Z,8Z,11Z,13E)+=O(15)); PC(P-18:1(11Z)/20:4(5Z,8Z,11Z,13E)-OH(15S)); PC(P-18:1(11Z)/20:4(5Z,8Z,11Z,14Z)-OH(16R)); PC(P-18:1(11Z)/20:4(5Z,8Z,11Z,14Z)-OH(17)); PC(P-18:1(11Z)/20:4(5Z,8Z,11Z,14Z)-OH(18R)); PC(P-18:1(11Z)/20:4(5Z,8Z,11Z,14Z)-OH(19S)); PC(P-18:1(11Z)/20:4(5Z,8Z,11Z,14Z)-OH(20)); PC(P-18:1(11Z)/20:4(6E,8Z,11Z,13E)-2OH(5S,15S)); PC(P-18:1(11Z)/20:4(6E,8Z,11Z,14Z)+=O(5)); PC(P-18:1(11Z)/20:4(6E,8Z,11Z,14Z)-OH(5S)); PC(P-18:1(11Z)/20:4(6Z,8E,10E,14Z)-2OH(5S,12R)); PC(P-18:1(11Z)/20:4(7E,9E,11Z,13E)-3OH(5S,6R,15S)); PC(P-18:1(11Z)/20:4(8Z,11Z,14Z,17Z)-2OH(5S,6R)); PC(P-18:1(11Z)/20:5(5Z,8Z,10E,14Z,17Z)-OH(12)); PC(P-18:1(11Z)/20:5(5Z,8Z,11Z,14Z,16E)-OH(18)); PC(P-18:1(11Z)/20:5(5Z,8Z,11Z,14Z,16E)-OH(18R)); PC(P-18:1(11Z)/20:5(6E,8Z,11Z,14Z,17Z)-OH(5)); PC(P-18:1(11Z)/20:5(7Z,9Z,11E,13E,17Z)-3OH(5,6,15)); PC(P-18:1(11Z)/22:5(4Z,7Z,10Z,13Z,19Z)-O(16,17)); PC(P-18:1(11Z)/22:6(4Z,7Z,10Z,12E,16Z,19Z)-OH(14)); PC(P-18:1(11Z)/22:6(4Z,7Z,10Z,13E,15E,19Z)-OH(17)); PC(P-18:1(11Z)/22:6(4Z,7Z,11E,13Z,15E,19Z)-2OH(10S,17)); PC(P-18:1(11Z)/22:6(4Z,8Z,10Z,13Z,16Z,19Z)-OH(7)); PC(P-18:1(11Z)/22:6(5Z,7Z,10Z,13Z,16Z,19Z)-OH(4)); PC(P-18:1(11Z)/22:6(5Z,8E,10Z,13Z,15E,19Z)-2OH(7S, 17S)); PC(P-18:1(11Z)/5-iso PGF2VI); PC(P-18:1(11Z)/6 keto-PGF1alpha); PC(P-18:1(11Z)/LTE4); PC(P-18:1(11Z)/PGD1); PC(P-18:1(11Z)/PGD2); PC(P-18:1(11Z)/PGE1); PC(P-18:1(11Z)/PGE2); PC(P-18:1(11Z)/PGF1alpha); PC(P-18:1(11Z)/PGF2alpha); PC(P-18:1(11Z)/PGJ2); PC(P-18:1(11Z)/TXB2); PC(P-18:1(9Z)/18:1(12Z)-2OH(9,10)); PC(P-18:1(9Z)/18:1(12Z)-O(9S,10R)); PC(P-18:1(9Z)/18:1(9Z)-O(12,13)); PC(P-18:1(9Z)/18:2(10E,12Z)+=O(9)); PC(P-18:1(9Z)/18:2(9Z,11E)+=O(13)); PC(P-18:1(9Z)/18:3(10,12,15)-OH(9)); PC(P-18:1(9Z)/18:3(9,11,15)-OH(13)); PC(P-18:1(9Z)/20:3(5Z,11Z,14Z)-O(8,9)); PC(P-18:1(9Z)/20:3(5Z,8Z,11Z)-O(14R,15S)); PC(P-18:1(9Z)/20:3(5Z,8Z,14Z)-O(11S,12R)); PC(P-18:1(9Z)/20:3(6,8,11)-OH(5)); PC(P-18:1(9Z)/20:3(8Z,11Z,14Z)-2OH(5,6)); PC(P-18:1(9Z)/20:3(8Z,11Z,14Z)-O(5,6)); PC(P-18:1(9Z)/20:4(5E,8Z,12Z,14Z)-OH(11R)); PC(P-18:1(9Z)/20:4(5Z,7E,11Z,14Z)-OH(9)); PC(P-18:1(9Z)/20:4(5Z,8Z,10E,14Z)-OH(12S)); PC(P-18:1(9Z)/20:4(5Z,8Z,11Z,13E)+=O(15)); PC(P-18:1(9Z)/20:4(5Z,8Z,11Z,13E)-OH(15S)); PC(P-18:1(9Z)/20:4(5Z,8Z,11Z,14Z)-OH(16R)); PC(P-18:1(9Z)/20:4(5Z,8Z,11Z,14Z)-OH(17)); PC(P-18:1(9Z)/20:4(5Z,8Z,11Z,14Z)-OH(18R)); PC(P-18:1(9Z)/20:4(5Z,8Z,11Z,14Z)-OH(19S)); PC(P-18:1(9Z)/20:4(5Z,8Z,11Z,14Z)-OH(20)); PC(P-18:1(9Z)/20:4(6E,8Z,11Z,13E)-2OH(5S,15S)); PC(P-18:1(9Z)/20:4(6E,8Z,11Z,14Z)+=O(5)); PC(P-18:1(9Z)/20:4(6E,8Z,11Z,14Z)-OH(5S)); PC(P-18:1(9Z)/20:4(6Z,8E,10E,14Z)-2OH(5S,12R)); PC(P-18:1(9Z)/20:4(7E,9E,11Z,13E)-3OH(5S,6R,15S)); PC(P-18:1(9Z)/20:4(8Z,11Z,14Z,17Z)-2OH(5S,6R)); PC(P-18:1(9Z)/20:5(5Z,8Z,10E,14Z,17Z)-OH(12)); PC(P-18:1(9Z)/20:5(5Z,8Z,11Z,14Z,16E)-OH(18)); PC(P-18:1(9Z)/20:5(5Z,8Z,11Z,14Z,16E)-OH(18R)); PC(P-18:1(9Z)/20:5(6E,8Z,11Z,14Z,17Z)-OH(5)); PC(P-18:1(9Z)/20:5(7Z,9Z,11E,13E,17Z)-3OH(5,6,15)); PC(P-18:1(9Z)/22:5(4Z,7Z,10Z,13Z,19Z)-O(16,17)); PC(P-18:1(9Z)/22:6(4Z,7Z,10Z,12E,16Z,19Z)-OH(14)); PC(P-18:1(9Z)/22:6(4Z,7Z,10Z,13E,15E,19Z)-OH(17)); PC(P-18:1(9Z)/22:6(4Z,7Z,11E,13Z,15E,19Z)-2OH(10S,17)); PC(P-18:1(9Z)/22:6(4Z,8Z,10Z,13Z,16Z,19Z)-OH(7)); PC(P-18:1(9Z)/22:6(5Z,7Z,10Z,13Z,16Z,19Z)-OH(4)); PC(P-18:1(9Z)/22:6(5Z,8E,10Z,13Z,15E,19Z)-2OH(7S, 17S)); PC(P-18:1(9Z)/5-iso PGF2VI); PC(P-18:1(9Z)/6 keto-PGF1alpha); PC(P-18:1(9Z)/LTE4); PC(P-18:1(9Z)/PGD1); PC(P-18:1(9Z)/PGD2); PC(P-18:1(9Z)/PGE1); PC(P-18:1(9Z)/PGE2); PC(P-18:1(9Z)/PGF1alpha); PC(P-18:1(9Z)/PGF2alpha); PC(P-18:1(9Z)/PGJ2); PC(P-18:1(9Z)/TXB2); PC(PGD1/14:0); PC(PGD1/14:1(9Z)); PC(PGD1/16:0); PC(PGD1/16:1(9Z)); PC(PGD1/17:0); PC(PGD1/18:0); PC(PGD1/18:1(11Z)); PC(PGD1/18:1(9Z)); PC(PGD1/18:2(9Z,12Z)); PC(PGD1/18:3(6Z,9Z,12Z)); PC(PGD1/18:3(9Z,12Z,15Z)); PC(PGD1/18:4(6Z,9Z,12Z,15Z)); PC(PGD1/20:0); PC(PGD1/20:1(11Z)); PC(PGD1/20:2(11Z,14Z)); PC(PGD1/20:3(5Z,8Z,11Z)); PC(PGD1/20:3(8Z,11Z,14Z)); PC(PGD1/20:4(5Z,8Z,11Z,14Z)); PC(PGD1/20:4(8Z,11Z,14Z,17Z)); PC(PGD1/20:5(5Z,8Z,11Z,14Z,17Z)); PC(PGD1/22:0); PC(PGD1/22:1(13Z)); PC(PGD1/22:2(13Z,16Z)); PC(PGD1/22:3(10Z,13Z,16Z)); PC(PGD1/22:4(7Z,10Z,13Z,16Z)); PC(PGD1/22:5(4Z,7Z,10Z,13Z,16Z)); PC(PGD1/22:5(7Z,10Z,13Z,16Z,19Z)); PC(PGD1/22:6(4Z,7Z,10Z,13Z,16Z,19Z)); PC(PGD1/24:0); PC(PGD1/24:1(15Z)); PC(PGD1/2:0); PC(PGD1/DiMe(11,3)); PC(PGD1/DiMe(11,5)); PC(PGD1/DiMe(13,5)); PC(PGD1/DiMe(9,3)); PC(PGD1/DiMe(9,5)); PC(PGD1/P-16:0); PC(PGD1/P-18:0); PC(PGD1/P-18:1(11Z)); PC(PGD1/P-18:1(9Z)); PC(PGD2/14:0); PC(PGD2/14:1(9Z)); PC(PGD2/15:0); PC(PGD2/16:0); PC(PGD2/16:1(9Z)); PC(PGD2/17:0); PC(PGD2/18:0); PC(PGD2/18:1(11Z)); PC(PGD2/18:1(9Z)); PC(PGD2/18:2(9Z,12Z)); PC(PGD2/18:3(6Z,9Z,12Z)); PC(PGD2/18:3(9Z,12Z,15Z)); PC(PGD2/18:4(6Z,9Z,12Z,15Z)); PC(PGD2/20:0); PC(PGD2/20:1(11Z)); PC(PGD2/20:2(11Z,14Z)); PC(PGD2/20:3(5Z,8Z,11Z)); PC(PGD2/20:3(8Z,11Z,14Z)); PC(PGD2/20:4(5Z,8Z,11Z,14Z)); PC(PGD2/20:4(8Z,11Z,14Z,17Z)); PC(PGD2/20:5(5Z,8Z,11Z,14Z,17Z)); PC(PGD2/22:0); PC(PGD2/22:1(13Z)); PC(PGD2/22:2(13Z,16Z)); PC(PGD2/22:3(10Z,13Z,16Z)); PC(PGD2/22:4(7Z,10Z,13Z,16Z)); PC(PGD2/22:5(4Z,7Z,10Z,13Z,16Z)); PC(PGD2/22:5(7Z,10Z,13Z,16Z,19Z)); PC(PGD2/22:6(4Z,7Z,10Z,13Z,16Z,19Z)); PC(PGD2/24:0); PC(PGD2/24:1(15Z)); PC(PGD2/2:0); PC(PGD2/DiMe(11,3)); PC(PGD2/DiMe(11,5)); PC(PGD2/DiMe(13,5)); PC(PGD2/DiMe(9,3)); PC(PGD2/DiMe(9,5)); PC(PGD2/P-16:0); PC(PGD2/P-18:0); PC(PGD2/P-18:1(11Z)); PC(PGD2/P-18:1(9Z)); PC(PGE1/14:0); PC(PGE1/14:1(9Z))

Protein: Phospholipid scramblase 3 (gene PLSCR3, UniProt Q9NRY6, HMDBP07295, locus 17p13.1); also called Ca(2+)-dependent phospholipid scramblase 3, PL scramblase 3 (part 11 of 12)